# Metabolic pathways - Sphingomonas sinipercae (part 1 of 6)
KEGG pathway ssin01100
Organism: Sphingomonas sinipercae (Prokaryotes > Bacteria > Alphaproteobacteria > Sphingomonas)
Projected from a reference pathway through KEGG orthologs, so not all of it need apply to this organism.
Class: Pathway map

## Fatty acid biosynthesis, elongation (module M00083, complete in this genome)
1. Acetyl-[acyl-carrier protein] + Malonyl-[acyl-carrier protein] <=> Acetoacetyl-[acp]. Acetyl-[acyl-carrier protein] + Malonyl-[acyl-carrier protein] <=> Acetoacetyl-[acp] + CO2 + Acyl-carrier protein (R04355, EC 2.3.1.179). Catalysed by 3-oxoacyl-[acyl-carrier-protein] synthase II: fabF (G7078_05420).
2. Acetoacetyl-[acp] <=> (3R)-3-Hydroxybutanoyl-[acyl-carrier protein]. (3R)-3-Hydroxybutanoyl-[acyl-carrier protein] + NADP+ <=> Acetoacetyl-[acp] + NADPH + H+ (R04533, EC 1.1.1.100). Catalysed by 3-oxoacyl-[acyl-carrier protein] reductase: G7078_02690, fabG (G7078_08725).
3. (3R)-3-Hydroxybutanoyl-[acyl-carrier protein] <=> But-2-enoyl-[acyl-carrier protein]. (3R)-3-Hydroxybutanoyl-[acyl-carrier protein] <=> But-2-enoyl-[acyl-carrier protein] + H2O (R04428, EC 4.2.1.59). Catalysed by 3-hydroxyacyl-[acyl-carrier-protein] dehydratase: fabZ (G7078_06770).
4. But-2-enoyl-[acyl-carrier protein] <=> Butyryl-[acp]. Butyryl-[acp] + NAD+ <=> But-2-enoyl-[acyl-carrier protein] + NADH + H+ (R04429, EC 1.3.1.9). Catalysed by enoyl-[acyl-carrier protein] reductase I: fabI (G7078_03510); enoyl-[acyl-carrier protein] reductase II: G7078_10450. Alternatively: Butyryl-[acp] + NADP+ <=> But-2-enoyl-[acyl-carrier protein] + NADPH + H+ (R04430, EC 1.3.1.10). Catalysed by enoyl-[acyl-carrier protein] reductase I: fabI.
5. Butyryl-[acp] + Malonyl-[acyl-carrier protein] <=> 3-Oxohexanoyl-[acp]. Butyryl-[acp] + Malonyl-[acyl-carrier protein] <=> 3-Oxohexanoyl-[acp] + CO2 + Acyl-carrier protein (R04952, EC 2.3.1.179). Catalysed by 3-oxoacyl-[acyl-carrier-protein] synthase II: fabF.
6. 3-Oxohexanoyl-[acp] <=> (3R)-3-Hydroxyhexanoyl-[acyl-carrier protein]. (3R)-3-Hydroxyhexanoyl-[acyl-carrier protein] + NADP+ <=> 3-Oxohexanoyl-[acp] + NADPH + H+ (R04953, EC 1.1.1.100). Catalysed by 3-oxoacyl-[acyl-carrier protein] reductase: G7078_02690, fabG.
7. (3R)-3-Hydroxyhexanoyl-[acyl-carrier protein] <=> trans-Hex-2-enoyl-[acp]. (3R)-3-Hydroxyhexanoyl-[acyl-carrier protein] <=> trans-Hex-2-enoyl-[acp] + H2O (R04954, EC 4.2.1.59). Catalysed by 3-hydroxyacyl-[acyl-carrier-protein] dehydratase: fabZ.
8. trans-Hex-2-enoyl-[acp] <=> Hexanoyl-[acp]. Hexanoyl-[acp] + NAD+ <=> trans-Hex-2-enoyl-[acp] + NADH + H+ (R04955, EC 1.3.1.9). Catalysed by enoyl-[acyl-carrier protein] reductase I: fabI; enoyl-[acyl-carrier protein] reductase II: G7078_10450. Alternatively: Hexanoyl-[acp] + NADP+ <=> trans-Hex-2-enoyl-[acp] + NADPH + H+ (R04956, EC 1.3.1.10). Catalysed by enoyl-[acyl-carrier protein] reductase I: fabI.
9. Hexanoyl-[acp] + Malonyl-[acyl-carrier protein] <=> 3-Oxooctanoyl-[acp]. Hexanoyl-[acp] + Malonyl-[acyl-carrier protein] <=> 3-Oxooctanoyl-[acp] + CO2 + Acyl-carrier protein (R04957, EC 2.3.1.179). Catalysed by 3-oxoacyl-[acyl-carrier-protein] synthase II: fabF.
10. 3-Oxooctanoyl-[acp] <=> (3R)-3-Hydroxyoctanoyl-[acyl-carrier protein]. (3R)-3-Hydroxyoctanoyl-[acyl-carrier protein] + NADP+ <=> 3-Oxooctanoyl-[acp] + NADPH + H+ (R04536, EC 1.1.1.100). Catalysed by 3-oxoacyl-[acyl-carrier protein] reductase: G7078_02690, fabG.
11. (3R)-3-Hydroxyoctanoyl-[acyl-carrier protein] <=> trans-Oct-2-enoyl-[acp]. (3R)-3-Hydroxyoctanoyl-[acyl-carrier protein] <=> trans-Oct-2-enoyl-[acp] + H2O (R04537, EC 4.2.1.59). Catalysed by 3-hydroxyacyl-[acyl-carrier-protein] dehydratase: fabZ.
12. trans-Oct-2-enoyl-[acp] <=> Octanoyl-[acp]. Octanoyl-[acp] + NAD+ <=> trans-Oct-2-enoyl-[acp] + NADH + H+ (R04958, EC 1.3.1.9). Catalysed by enoyl-[acyl-carrier protein] reductase I: fabI; enoyl-[acyl-carrier protein] reductase II: G7078_10450. Alternatively: Octanoyl-[acp] + NADP+ <=> trans-Oct-2-enoyl-[acp] + NADPH + H+ (R04959, EC 1.3.1.10). Catalysed by enoyl-[acyl-carrier protein] reductase I: fabI.
13. Octanoyl-[acp] + Malonyl-[acyl-carrier protein] <=> 3-Oxodecanoyl-[acp]. Octanoyl-[acp] + Malonyl-[acyl-carrier protein] <=> 3-Oxodecanoyl-[acp] + CO2 + Acyl-carrier protein (R04960, EC 2.3.1.179). Catalysed by 3-oxoacyl-[acyl-carrier-protein] synthase II: fabF.
14. 3-Oxodecanoyl-[acp] <=> (3R)-3-Hydroxydecanoyl-[acyl-carrier protein]. (3R)-3-Hydroxydecanoyl-[acyl-carrier protein] + NADP+ <=> 3-Oxodecanoyl-[acp] + NADPH (R04534, EC 1.1.1.100). Catalysed by 3-oxoacyl-[acyl-carrier protein] reductase: G7078_02690, fabG.
15. (3R)-3-Hydroxydecanoyl-[acyl-carrier protein] <=> trans-Dec-2-enoyl-[acp]. (3R)-3-Hydroxydecanoyl-[acyl-carrier protein] <=> trans-Dec-2-enoyl-[acp] + H2O (R04535, EC 4.2.1.59). Catalysed by 3-hydroxyacyl-[acyl-carrier-protein] dehydratase: fabZ.
16. trans-Dec-2-enoyl-[acp] <=> Decanoyl-[acp]. Decanoyl-[acp] + NAD+ <=> trans-Dec-2-enoyl-[acp] + NADH + H+ (R04961, EC 1.3.1.9). Catalysed by enoyl-[acyl-carrier protein] reductase I: fabI; enoyl-[acyl-carrier protein] reductase II: G7078_10450. Alternatively: Decanoyl-[acp] + NADP+ <=> trans-Dec-2-enoyl-[acp] + NADPH + H+ (R04962, EC 1.3.1.10). Catalysed by enoyl-[acyl-carrier protein] reductase I: fabI.
17. Decanoyl-[acp] + Malonyl-[acyl-carrier protein] <=> 3-Oxododecanoyl-[acp]. Decanoyl-[acp] + Malonyl-[acyl-carrier protein] <=> 3-Oxododecanoyl-[acp] + CO2 + Acyl-carrier protein (R04963, EC 2.3.1.179). Catalysed by 3-oxoacyl-[acyl-carrier-protein] synthase II: fabF.
18. 3-Oxododecanoyl-[acp] <=> (3R)-3-Hydroxydodecanoyl-[acyl-carrier protein]. (3R)-3-Hydroxydodecanoyl-[acyl-carrier protein] + NADP+ <=> 3-Oxododecanoyl-[acp] + NADPH + H+ (R04964, EC 1.1.1.100). Catalysed by 3-oxoacyl-[acyl-carrier protein] reductase: G7078_02690, fabG.
19. (3R)-3-Hydroxydodecanoyl-[acyl-carrier protein] <=> trans-Dodec-2-enoyl-[acp]. (3R)-3-Hydroxydodecanoyl-[acyl-carrier protein] <=> trans-Dodec-2-enoyl-[acp] + H2O (R04965, EC 4.2.1.59). Catalysed by 3-hydroxyacyl-[acyl-carrier-protein] dehydratase: fabZ.
20. trans-Dodec-2-enoyl-[acp] <=> Dodecanoyl-[acyl-carrier protein]. Dodecanoyl-[acyl-carrier protein] + NAD+ <=> trans-Dodec-2-enoyl-[acp] + NADH + H+ (R04724, EC 1.3.1.9). Catalysed by enoyl-[acyl-carrier protein] reductase I: fabI; enoyl-[acyl-carrier protein] reductase II: G7078_10450. Alternatively: Dodecanoyl-[acyl-carrier protein] + NADP+ <=> trans-Dodec-2-enoyl-[acp] + NADPH + H+ (R04725, EC 1.3.1.10). Catalysed by enoyl-[acyl-carrier protein] reductase I: fabI.
21. Dodecanoyl-[acyl-carrier protein] + Malonyl-[acyl-carrier protein] <=> 3-Oxotetradecanoyl-[acp]. Dodecanoyl-[acyl-carrier protein] + Malonyl-[acyl-carrier protein] <=> 3-Oxotetradecanoyl-[acp] + CO2 + Acyl-carrier protein (R04726, EC 2.3.1.179). Catalysed by 3-oxoacyl-[acyl-carrier-protein] synthase II: fabF.
22. 3-Oxotetradecanoyl-[acp] <=> (3R)-3-Hydroxytetradecanoyl-[acyl-carrier protein]. (3R)-3-Hydroxytetradecanoyl-[acyl-carrier protein] + NADP+ <=> 3-Oxotetradecanoyl-[acp] + NADPH + H+ (R04566, EC 1.1.1.100). Catalysed by 3-oxoacyl-[acyl-carrier protein] reductase: G7078_02690, fabG.
23. (3R)-3-Hydroxytetradecanoyl-[acyl-carrier protein] <=> trans-Tetradec-2-enoyl-[acp]. (3R)-3-Hydroxytetradecanoyl-[acyl-carrier protein] <=> trans-Tetradec-2-enoyl-[acp] + H2O (R04568, EC 4.2.1.59). Catalysed by 3-hydroxyacyl-[acyl-carrier-protein] dehydratase: fabZ.
24. trans-Tetradec-2-enoyl-[acp] <=> Tetradecanoyl-[acp]. Tetradecanoyl-[acp] + NAD+ <=> trans-Tetradec-2-enoyl-[acp] + NADH + H+ (R04966, EC 1.3.1.9). Catalysed by enoyl-[acyl-carrier protein] reductase I: fabI; enoyl-[acyl-carrier protein] reductase II: G7078_10450. Alternatively: Tetradecanoyl-[acp] + NADP+ <=> trans-Tetradec-2-enoyl-[acp] + NADPH + H+ (R04967, EC 1.3.1.10). Catalysed by enoyl-[acyl-carrier protein] reductase I: fabI.
25. Tetradecanoyl-[acp] + Malonyl-[acyl-carrier protein] <=> 3-Oxohexadecanoyl-[acp]. Tetradecanoyl-[acp] + Malonyl-[acyl-carrier protein] <=> 3-Oxohexadecanoyl-[acp] + CO2 + Acyl-carrier protein (R04968, EC 2.3.1.179). Catalysed by 3-oxoacyl-[acyl-carrier-protein] synthase II: fabF.
26. 3-Oxohexadecanoyl-[acp] <=> (3R)-3-Hydroxypalmitoyl-[acyl-carrier protein]. (3R)-3-Hydroxypalmitoyl-[acyl-carrier protein] + NADP+ <=> 3-Oxohexadecanoyl-[acp] + NADPH + H+ (R04543, EC 1.1.1.100). Catalysed by 3-oxoacyl-[acyl-carrier protein] reductase: G7078_02690, fabG.
27. (3R)-3-Hydroxypalmitoyl-[acyl-carrier protein] <=> trans-Hexadec-2-enoyl-[acp]. (3R)-3-Hydroxypalmitoyl-[acyl-carrier protein] <=> trans-Hexadec-2-enoyl-[acp] + H2O (R04544, EC 4.2.1.59). Catalysed by 3-hydroxyacyl-[acyl-carrier-protein] dehydratase: fabZ.
28. trans-Hexadec-2-enoyl-[acp] <=> Hexadecanoyl-[acp]. Hexadecanoyl-[acp] + NAD+ <=> trans-Hexadec-2-enoyl-[acp] + NADH + H+ (R04969, EC 1.3.1.9). Catalysed by enoyl-[acyl-carrier protein] reductase I: fabI; enoyl-[acyl-carrier protein] reductase II: G7078_10450. Alternatively: Hexadecanoyl-[acp] + NADP+ <=> trans-Hexadec-2-enoyl-[acp] + NADPH + H+ (R04970, EC 1.3.1.10). Catalysed by enoyl-[acyl-carrier protein] reductase I: fabI.

## beta-Oxidation (module M00087, complete in this genome)
1. Palmitoyl-CoA <=> trans-Hexadec-2-enoyl-CoA. Palmitoyl-CoA + FAD <=> trans-Hexadec-2-enoyl-CoA + FADH2 (R01279, EC 1.3.8.7). Catalysed by acyl-CoA dehydrogenase: G7078_04280.
2. trans-Hexadec-2-enoyl-CoA <=> (S)-3-Hydroxyhexadecanoyl-CoA. (S)-3-Hydroxyhexadecanoyl-CoA <=> trans-Hexadec-2-enoyl-CoA + H2O (R04738, EC 4.2.1.17). Catalysed by enoyl-CoA hydratase: G7078_03990.
3. (S)-3-Hydroxyhexadecanoyl-CoA <=> 3-Oxopalmitoyl-CoA. (S)-3-Hydroxyhexadecanoyl-CoA + NAD+ <=> 3-Oxopalmitoyl-CoA + NADH + H+ (R04737, EC 1.1.1.35). Catalysed by 3-hydroxyacyl-CoA dehydrogenase: G7078_09705.
4. 3-Oxopalmitoyl-CoA <=> Tetradecanoyl-CoA + Acetyl-CoA. Tetradecanoyl-CoA + Acetyl-CoA <=> CoA + 3-Oxopalmitoyl-CoA (R03991, EC 2.3.1.16). Catalysed by acetyl-CoA acyltransferase: G7078_08010.
5. Tetradecanoyl-CoA <=> trans-Tetradec-2-enoyl-CoA. Tetradecanoyl-CoA + FAD <=> trans-Tetradec-2-enoyl-CoA + FADH2 (R03990, EC 1.3.8.7). Catalysed by acyl-CoA dehydrogenase: G7078_04280.
6. trans-Tetradec-2-enoyl-CoA <=> (S)-3-Hydroxytetradecanoyl-CoA. (S)-3-Hydroxytetradecanoyl-CoA <=> trans-Tetradec-2-enoyl-CoA + H2O (R04740, EC 4.2.1.17). Catalysed by enoyl-CoA hydratase: G7078_03990.
7. (S)-3-Hydroxytetradecanoyl-CoA <=> 3-Oxotetradecanoyl-CoA. (S)-3-Hydroxytetradecanoyl-CoA + NAD+ <=> 3-Oxotetradecanoyl-CoA + NADH (R04739, EC 1.1.1.35). Catalysed by 3-hydroxyacyl-CoA dehydrogenase: G7078_09705.
8. 3-Oxotetradecanoyl-CoA <=> Lauroyl-CoA + Acetyl-CoA. Lauroyl-CoA + Acetyl-CoA <=> CoA + 3-Oxotetradecanoyl-CoA (R03858, EC 2.3.1.16). Catalysed by acetyl-CoA acyltransferase: G7078_08010.
9. Lauroyl-CoA <=> 2-trans-Dodecenoyl-CoA. Lauroyl-CoA + FAD <=> 2-trans-Dodecenoyl-CoA + FADH2 (R03857, EC 1.3.8.7). Catalysed by acyl-CoA dehydrogenase: G7078_04280.
10. 2-trans-Dodecenoyl-CoA <=> (S)-3-Hydroxydodecanoyl-CoA. (S)-3-Hydroxydodecanoyl-CoA <=> 2-trans-Dodecenoyl-CoA + H2O (R04170, EC 4.2.1.17). Catalysed by enoyl-CoA hydratase: G7078_03990.
11. (S)-3-Hydroxydodecanoyl-CoA <=> 3-Oxododecanoyl-CoA. (S)-3-Hydroxydodecanoyl-CoA + NAD+ <=> 3-Oxododecanoyl-CoA + NADH + H+ (R04741, EC 1.1.1.35). Catalysed by 3-hydroxyacyl-CoA dehydrogenase: G7078_09705.
12. 3-Oxododecanoyl-CoA <=> Decanoyl-CoA + Acetyl-CoA. Decanoyl-CoA + Acetyl-CoA <=> CoA + 3-Oxododecanoyl-CoA (R04742, EC 2.3.1.16). Catalysed by acetyl-CoA acyltransferase: G7078_08010.
13. Decanoyl-CoA <=> trans-Dec-2-enoyl-CoA. Decanoyl-CoA + FAD <=> trans-Dec-2-enoyl-CoA + FADH2 (R04754, EC 1.3.8.7). Catalysed by acyl-CoA dehydrogenase: G7078_04280.
14. trans-Dec-2-enoyl-CoA <=> (S)-Hydroxydecanoyl-CoA. (S)-Hydroxydecanoyl-CoA <=> trans-Dec-2-enoyl-CoA + H2O (R04744, EC 4.2.1.17). Catalysed by enoyl-CoA hydratase: G7078_03990.
15. (S)-Hydroxydecanoyl-CoA <=> 3-Oxodecanoyl-CoA. (S)-Hydroxydecanoyl-CoA + NAD+ <=> 3-Oxodecanoyl-CoA + NADH + H+ (R04743, EC 1.1.1.35). Catalysed by 3-hydroxyacyl-CoA dehydrogenase: G7078_09705.
16. 3-Oxodecanoyl-CoA <=> Octanoyl-CoA + Acetyl-CoA. Octanoyl-CoA + Acetyl-CoA <=> CoA + 3-Oxodecanoyl-CoA (R03778, EC 2.3.1.16). Catalysed by acetyl-CoA acyltransferase: G7078_08010.
17. Octanoyl-CoA <=> trans-Oct-2-enoyl-CoA. Octanoyl-CoA + FAD <=> trans-Oct-2-enoyl-CoA + FADH2 (R03777, EC 1.3.8.7). Catalysed by acyl-CoA dehydrogenase: G7078_04280.
18. trans-Oct-2-enoyl-CoA <=> (S)-3-Hydroxyoctanoyl-CoA. (S)-3-Hydroxyoctanoyl-CoA <=> trans-Oct-2-enoyl-CoA + H2O (R04746, EC 4.2.1.17). Catalysed by enoyl-CoA hydratase: G7078_03990.
19. (S)-3-Hydroxyoctanoyl-CoA <=> 3-Oxooctanoyl-CoA. (S)-3-Hydroxyoctanoyl-CoA + NAD+ <=> 3-Oxooctanoyl-CoA + NADH + H+ (R04745, EC 1.1.1.35). Catalysed by 3-hydroxyacyl-CoA dehydrogenase: G7078_09705.
20. 3-Oxooctanoyl-CoA <=> Hexanoyl-CoA + Acetyl-CoA. Hexanoyl-CoA + Acetyl-CoA <=> CoA + 3-Oxooctanoyl-CoA (R04747, EC 2.3.1.16). Catalysed by acetyl-CoA acyltransferase: G7078_08010.
21. Hexanoyl-CoA <=> trans-Hex-2-enoyl-CoA. Hexanoyl-CoA + FAD <=> trans-Hex-2-enoyl-CoA + FADH2 (R04751, EC 1.3.8.7). Catalysed by acyl-CoA dehydrogenase: G7078_04280.
22. trans-Hex-2-enoyl-CoA <=> (S)-Hydroxyhexanoyl-CoA. (S)-Hydroxyhexanoyl-CoA <=> trans-Hex-2-enoyl-CoA + H2O (R04749, EC 4.2.1.17). Catalysed by enoyl-CoA hydratase: G7078_03990.
23. (S)-Hydroxyhexanoyl-CoA <=> 3-Oxohexanoyl-CoA. (S)-Hydroxyhexanoyl-CoA + NAD+ <=> 3-Oxohexanoyl-CoA + NADH + H+ (R04748, EC 1.1.1.35). Catalysed by 3-hydroxyacyl-CoA dehydrogenase: G7078_09705.
24. 3-Oxohexanoyl-CoA <=> Butanoyl-CoA + Acetyl-CoA. Acetyl-CoA + Butanoyl-CoA <=> CoA + 3-Oxohexanoyl-CoA (R01177, EC 2.3.1.16, 2.3.1.9). Catalysed by acetyl-CoA C-acetyltransferase: G7078_04660, G7078_08010.
25. Butanoyl-CoA <=> Crotonoyl-CoA. Butanoyl-CoA + FAD <=> FADH2 + Crotonoyl-CoA (R01175, EC 1.3.8.7). Catalysed by acyl-CoA dehydrogenase: G7078_04280.
26. Crotonoyl-CoA <=> (S)-3-Hydroxybutanoyl-CoA. (S)-3-Hydroxybutanoyl-CoA <=> Crotonoyl-CoA + H2O (R03026, EC 4.2.1.17). Catalysed by enoyl-CoA hydratase: G7078_03990.
27. (S)-3-Hydroxybutanoyl-CoA <=> Acetoacetyl-CoA. (S)-3-Hydroxybutanoyl-CoA + NAD+ <=> Acetoacetyl-CoA + NADH + H+ (R01975, EC 1.1.1.35). Catalysed by 3-hydroxyacyl-CoA dehydrogenase: G7078_09705.
28. Acetoacetyl-CoA <=> Acetyl-CoA. 2 Acetyl-CoA <=> CoA + Acetoacetyl-CoA (R00238, EC 2.3.1.16, 2.3.1.9). Catalysed by acetyl-CoA C-acetyltransferase: G7078_04660, G7078_08010.

## Citrate cycle (TCA cycle, Krebs cycle) (module M00009, complete in this genome)
1. Acetyl-CoA + Oxaloacetate <=> Citrate. Citrate + CoA <=> Acetyl-CoA + H2O + Oxaloacetate (R00351, EC 2.3.3.1). Catalysed by citrate synthase: G7078_05075.
2. Citrate <=> Isocitrate. Citrate <=> cis-Aconitate + H2O (R01325, EC 4.2.1.3). Catalysed by aconitate hydratase A / 2-methylisocitrate dehydratase: acnA (G7078_02985). Then: Isocitrate <=> cis-Aconitate + H2O (R01900, EC 4.2.1.3). Catalysed by aconitate hydratase A / 2-methylisocitrate dehydratase: acnA. Alternatively: Citrate <=> Isocitrate (R01324, EC 4.2.1.3). Catalysed by aconitate hydratase A / 2-methylisocitrate dehydratase: acnA.
3. Isocitrate <=> 2-Oxoglutarate. Isocitrate + NADP+ <=> Oxalosuccinate + NADPH + H+ (R01899, EC 1.1.1.42). Catalysed by isocitrate dehydrogenase: G7078_06840. Then: Oxalosuccinate <=> 2-Oxoglutarate + CO2 (R00268, EC 1.1.1.42). Catalysed by isocitrate dehydrogenase: G7078_06840. Alternatively: Isocitrate + NADP+ <=> 2-Oxoglutarate + CO2 + NADPH + H+ (R00267, EC 1.1.1.42). Catalysed by isocitrate dehydrogenase: G7078_06840.
4. 2-Oxoglutarate + Enzyme N6-(lipoyl)lysine => [Dihydrolipoyllysine-residue succinyltransferase] S-succinyldihydrolipoyllysine. 2-Oxoglutarate + Thiamin diphosphate <=> 3-Carboxy-1-hydroxypropyl-ThPP + CO2 (R00621, EC 1.2.4.2). Catalysed by 2-oxoglutarate dehydrogenase E1 component: G7078_09785. Then: 3-Carboxy-1-hydroxypropyl-ThPP + Enzyme N6-(lipoyl)lysine <=> [Dihydrolipoyllysine-residue succinyltransferase] S-succinyldihydrolipoyllysine + Thiamin diphosphate (R03316, EC 1.2.4.2). Catalysed by 2-oxoglutarate dehydrogenase E1 component: G7078_09785. Alternatively: 2-Oxoglutarate + Enzyme N6-(lipoyl)lysine <=> [Dihydrolipoyllysine-residue succinyltransferase] S-succinyldihydrolipoyllysine + CO2 (R01700, EC 1.2.4.2). Catalysed by 2-oxoglutarate dehydrogenase E1 component: G7078_09785.
5. [Dihydrolipoyllysine-residue succinyltransferase] S-succinyldihydrolipoyllysine => Succinyl-CoA + Enzyme N6-(dihydrolipoyl)lysine. Succinyl-CoA + Enzyme N6-(dihydrolipoyl)lysine <=> CoA + [Dihydrolipoyllysine-residue succinyltransferase] S-succinyldihydrolipoyllysine (R02570, EC 2.3.1.61). Catalysed by 2-oxoglutarate dehydrogenase E2 component (dihydrolipoamide succinyltransferase): G7078_08075, odhB (G7078_09790).
6. Enzyme N6-(dihydrolipoyl)lysine <=> Enzyme N6-(lipoyl)lysine. Enzyme N6-(dihydrolipoyl)lysine + NAD+ <=> Enzyme N6-(lipoyl)lysine + NADH + H+ (R07618, EC 1.8.1.4). Catalysed by dihydrolipoyl dehydrogenase: lpdA (G7078_04065), lpdA (G7078_09815).
Alternative to steps 4-5: 2-Oxoglutarate <=> Succinyl-CoA. 2 Reduced ferredoxin + Succinyl-CoA + CO2 + 2 H+ <=> 2 Oxidized ferredoxin + 2-Oxoglutarate + CoA (R01197, EC 1.2.7.11, 1.2.7.3). Catalysed by 2-oxoglutarate/2-oxoacid ferredoxin oxidoreductase subunit alpha: G7078_08215; 2-oxoglutarate/2-oxoacid ferredoxin oxidoreductase subunit beta: G7078_08210.
7. Succinyl-CoA <=> Succinate. ATP + Succinate + CoA <=> ADP + Orthophosphate + Succinyl-CoA (R00405, EC 6.2.1.5). Catalysed by succinyl-CoA synthetase alpha subunit: sucD (G7078_09780); succinyl-CoA synthetase beta subunit: sucC (G7078_02025).
8. Succinate <=> Fumarate. Quinone + Succinate <=> Hydroquinone + Fumarate (R02164, EC 1.3.5.1). Catalysed by succinate dehydrogenase flavoprotein subunit: G7078_02670; succinate dehydrogenase iron-sulfur subunit: G7078_09855; succinate dehydrogenase cytochrome b subunit: sdhC (G7078_02680); succinate dehydrogenase membrane anchor subunit: sdhD (G7078_02675).
9. Fumarate <=> (S)-Malate. (S)-Malate <=> Fumarate + H2O (R01082, EC 4.2.1.2). Catalysed by fumarate hydratase, class II: fumC (G7078_03010).
10. (S)-Malate <=> Oxaloacetate. (S)-Malate + NAD+ <=> Oxaloacetate + NADH + H+ (R00342, EC 1.1.1.37). Catalysed by malate dehydrogenase: mdh (G7078_09770).

## De novo purine biosynthesis, PRPP + glutamine => IMP (module M00048, complete in this genome)
1. 5-Phospho-alpha-D-ribose 1-diphosphate + L-Glutamine <=> 5-Phosphoribosylamine. 5-Phosphoribosylamine + Diphosphate + L-Glutamate <=> L-Glutamine + 5-Phospho-alpha-D-ribose 1-diphosphate + H2O (R01072, EC 2.4.2.14). Catalysed by amidophosphoribosyltransferase: G7078_08705.
2. 5-Phosphoribosylamine <=> 5'-Phosphoribosylglycinamide. ATP + 5-Phosphoribosylamine + Glycine <=> ADP + Orthophosphate + 5'-Phosphoribosylglycinamide (R04144, EC 6.3.4.13). Catalysed by phosphoribosylamine---glycine ligase: purD (G7078_02330).
3. 5'-Phosphoribosylglycinamide <=> 5'-Phosphoribosyl-N-formylglycinamide. 10-Formyltetrahydrofolate + 5'-Phosphoribosylglycinamide <=> Tetrahydrofolate + 5'-Phosphoribosyl-N-formylglycinamide (R04325, EC 2.1.2.2). Catalysed by phosphoribosylglycinamide formyltransferase 1: G7078_05300. Alternatively: Formate + ATP + 5'-Phosphoribosylglycinamide <=> ADP + Orthophosphate + 5'-Phosphoribosyl-N-formylglycinamide (R06974, EC 6.3.1.21). Catalysed by phosphoribosylglycinamide formyltransferase 2: purT (G7078_10760).
4. 5'-Phosphoribosyl-N-formylglycinamide <=> 2-(Formamido)-N1-(5'-phosphoribosyl)acetamidine. ATP + 5'-Phosphoribosyl-N-formylglycinamide + L-Glutamine + H2O <=> ADP + Orthophosphate + 2-(Formamido)-N1-(5'-phosphoribosyl)acetamidine + L-Glutamate (R04463, EC 6.3.5.3). Catalysed by phosphoribosylformylglycinamidine synthase subunit PurS: purS (G7078_04260); phosphoribosylformylglycinamidine synthase subunit PurQ / glutaminase: purQ (G7078_04255); phosphoribosylformylglycinamidine synthase subunit PurL: purL (G7078_10060).
5. 2-(Formamido)-N1-(5'-phosphoribosyl)acetamidine <=> Aminoimidazole ribotide. ATP + 2-(Formamido)-N1-(5'-phosphoribosyl)acetamidine <=> ADP + Orthophosphate + Aminoimidazole ribotide (R04208, EC 6.3.3.1). Catalysed by phosphoribosylformylglycinamidine cyclo-ligase: G7078_05305.
6. Aminoimidazole ribotide <=> 5-Carboxyamino-1-(5-phospho-D-ribosyl)imidazole. ATP + Aminoimidazole ribotide + HCO3- <=> ADP + Orthophosphate + 5-Carboxyamino-1-(5-phospho-D-ribosyl)imidazole (R07404, EC 6.3.4.18). Catalysed by 5-(carboxyamino)imidazole ribonucleotide synthase: G7078_10705.
7. 5-Carboxyamino-1-(5-phospho-D-ribosyl)imidazole <=> 1-(5-Phospho-D-ribosyl)-5-amino-4-imidazolecarboxylate (R07405, EC 5.4.99.18). Catalysed by 5-(carboxyamino)imidazole ribonucleotide mutase: purE (G7078_10710).
8. 1-(5-Phospho-D-ribosyl)-5-amino-4-imidazolecarboxylate <=> 1-(5'-Phosphoribosyl)-5-amino-4-(N-succinocarboxamide)-imidazole. ATP + 1-(5-Phospho-D-ribosyl)-5-amino-4-imidazolecarboxylate + L-Aspartate <=> ADP + Orthophosphate + 1-(5'-Phosphoribosyl)-5-amino-4-(N-succinocarboxamide)-imidazole (R04591, EC 6.3.2.6). Catalysed by phosphoribosylaminoimidazole-succinocarboxamide synthase: G7078_08885.
9. 1-(5'-Phosphoribosyl)-5-amino-4-(N-succinocarboxamide)-imidazole <=> 1-(5'-Phosphoribosyl)-5-amino-4-imidazolecarboxamide. 1-(5'-Phosphoribosyl)-5-amino-4-(N-succinocarboxamide)-imidazole <=> Fumarate + 1-(5'-Phosphoribosyl)-5-amino-4-imidazolecarboxamide (R04559, EC 4.3.2.2). Catalysed by adenylosuccinate lyase: G7078_08190.
10. 1-(5'-Phosphoribosyl)-5-amino-4-imidazolecarboxamide <=> 1-(5'-Phosphoribosyl)-5-formamido-4-imidazolecarboxamide. 10-Formyltetrahydrofolate + 1-(5'-Phosphoribosyl)-5-amino-4-imidazolecarboxamide <=> Tetrahydrofolate + 1-(5'-Phosphoribosyl)-5-formamido-4-imidazolecarboxamide (R04560, EC 2.1.2.3). Catalysed by phosphoribosylaminoimidazolecarboxamide formyltransferase / IMP cyclohydrolase: purH (G7078_01460).
11. 1-(5'-Phosphoribosyl)-5-formamido-4-imidazolecarboxamide <=> IMP. IMP + H2O <=> 1-(5'-Phosphoribosyl)-5-formamido-4-imidazolecarboxamide (R01127, EC 3.5.4.10). Catalysed by phosphoribosylaminoimidazolecarboxamide formyltransferase / IMP cyclohydrolase: purH.

## Deoxyribonucleotide biosynthesis, ADP/GDP/CDP/UDP => dATP/dGTP/dCTP/dUTP (module M00053, complete in this genome)
1. ADP <=> dADP. dADP + Thioredoxin disulfide + H2O <=> Thioredoxin + ADP (R02017, EC 1.17.4.1). Catalysed by ribonucleoside-diphosphate reductase alpha chain: G7078_10675; ribonucleoside-diphosphate reductase beta chain: G7078_10625.
2. dADP <=> dATP. ATP + dADP <=> ADP + dATP (R01137, EC 2.7.4.6). Catalysed by nucleoside-diphosphate kinase: ndk (G7078_05295).
3. New starting compound: GDP <=> dGDP. dGDP + Thioredoxin disulfide + H2O <=> GDP + Thioredoxin (R02019, EC 1.17.4.1). Catalysed by ribonucleoside-diphosphate reductase alpha chain: G7078_10675; ribonucleoside-diphosphate reductase beta chain: G7078_10625.
4. dGDP <=> dGTP. ATP + dGDP <=> ADP + dGTP (R01857, EC 2.7.4.6). Catalysed by nucleoside-diphosphate kinase: ndk.
5. New starting compound: CDP <=> dCDP. dCDP + Thioredoxin disulfide + H2O <=> Thioredoxin + CDP (R02024, EC 1.17.4.1). Catalysed by ribonucleoside-diphosphate reductase alpha chain: G7078_10675; ribonucleoside-diphosphate reductase beta chain: G7078_10625.
6. dCDP <=> dCTP. ATP + dCDP <=> ADP + dCTP (R02326, EC 2.7.4.6). Catalysed by nucleoside-diphosphate kinase: ndk.
7. New starting compound: UDP <=> dUDP. dUDP + Thioredoxin disulfide + H2O <=> Thioredoxin + UDP (R02018, EC 1.17.4.1). Catalysed by ribonucleoside-diphosphate reductase alpha chain: G7078_10675; ribonucleoside-diphosphate reductase beta chain: G7078_10625.
8. dUDP <=> dUTP. ATP + dUDP <=> ADP + dUTP (R02331, EC 2.7.4.6). Catalysed by nucleoside-diphosphate kinase: ndk.

## Gluconeogenesis, oxaloacetate => fructose-6P (module M00003, complete in this genome)
1. Oxaloacetate <=> Phosphoenolpyruvate. ATP + Oxaloacetate <=> ADP + Phosphoenolpyruvate + CO2 (R00341, EC 4.1.1.49). Catalysed by phosphoenolpyruvate carboxykinase (ATP): G7078_05215.
2. Phosphoenolpyruvate <=> 2-Phospho-D-glycerate. 2-Phospho-D-glycerate <=> Phosphoenolpyruvate + H2O (R00658, EC 4.2.1.11). Catalysed by enolase 1/2/3: eno (G7078_05970).
3. 2-Phospho-D-glycerate <=> 3-Phospho-D-glycerate (R01518, EC 5.4.2.11). Catalysed by 2,3-bisphosphoglycerate-dependent phosphoglycerate mutase: gpmA (G7078_10720).
4. 3-Phospho-D-glycerate <=> 3-Phospho-D-glyceroyl phosphate. ATP + 3-Phospho-D-glycerate <=> ADP + 3-Phospho-D-glyceroyl phosphate (R01512, EC 2.7.2.3). Catalysed by phosphoglycerate kinase: G7078_04915.
5. 3-Phospho-D-glyceroyl phosphate <=> D-Glyceraldehyde 3-phosphate. D-Glyceraldehyde 3-phosphate + Orthophosphate + NAD+ <=> 3-Phospho-D-glyceroyl phosphate + NADH + H+ (R01061, EC 1.2.1.12). Catalysed by glyceraldehyde 3-phosphate dehydrogenase (phosphorylating): gap (G7078_04910).
6. D-Glyceraldehyde 3-phosphate <=> Glycerone phosphate (R01015, EC 5.3.1.1). Catalysed by triosephosphate isomerase (TIM): G7078_05115.
7. Glycerone phosphate + D-Glyceraldehyde 3-phosphate <=> D-Fructose 1,6-bisphosphate. D-Fructose 1,6-bisphosphate <=> Glycerone phosphate + D-Glyceraldehyde 3-phosphate (R01068, EC 4.1.2.13). Catalysed by fructose-bisphosphate aldolase, class I: G7078_04920.
8. D-Fructose 1,6-bisphosphate <=> D-Fructose 6-phosphate. D-Fructose 1,6-bisphosphate + H2O <=> D-Fructose 6-phosphate + Orthophosphate (R00762, EC 3.1.3.11). Catalysed by fructose-1,6-bisphosphatase II / sedoheptulose-1,7-bisphosphatase: glpX (G7078_03435).

## PreQ1 biosynthesis, GTP => 7-Aminomethyl-7-deazaguanine (module M00988, complete in this genome)
1. GTP <=> Formamidopyrimidine nucleoside triphosphate. GTP + H2O <=> Formamidopyrimidine nucleoside triphosphate (R00428, EC 3.5.4.16). Catalysed by GTP cyclohydrolase IA: folE (G7078_05505).
2. Formamidopyrimidine nucleoside triphosphate <=> 2,5-Diaminopyrimidine nucleoside triphosphate. Formamidopyrimidine nucleoside triphosphate + H2O <=> 2,5-Diaminopyrimidine nucleoside triphosphate + Formate (R05046, EC 3.5.4.16). Catalysed by GTP cyclohydrolase IA: folE.
3. 2,5-Diaminopyrimidine nucleoside triphosphate <=> 2,5-Diamino-6-(5'-triphosphoryl-3',4'-trihydroxy-2'-oxopentyl)-amino-4-oxopyrimidine (R05048, EC 3.5.4.16). Catalysed by GTP cyclohydrolase IA: folE.
4. 2,5-Diamino-6-(5'-triphosphoryl-3',4'-trihydroxy-2'-oxopentyl)-amino-4-oxopyrimidine <=> 7,8-Dihydroneopterin 3'-triphosphate. 7,8-Dihydroneopterin 3'-triphosphate + H2O <=> 2,5-Diamino-6-(5'-triphosphoryl-3',4'-trihydroxy-2'-oxopentyl)-amino-4-oxopyrimidine (R04639, EC 3.5.4.16). Catalysed by GTP cyclohydrolase IA: folE.
5. 7,8-Dihydroneopterin 3'-triphosphate <=> 6-Carboxy-5,6,7,8-tetrahydropterin. 7,8-Dihydroneopterin 3'-triphosphate + H2O <=> 6-Carboxy-5,6,7,8-tetrahydropterin + Acetaldehyde + Triphosphate (R09959, EC 4.1.2.50). Catalysed by 6-pyruvoyltetrahydropterin/6-carboxytetrahydropterin synthase: G7078_10120.
6. 6-Carboxy-5,6,7,8-tetrahydropterin <=> 7-Carboxy-7-carbaguanine. 6-Carboxy-5,6,7,8-tetrahydropterin <=> 7-Carboxy-7-carbaguanine + Ammonia (R10002, EC 4.3.99.3). Catalysed by 7-carboxy-7-deazaguanine synthase: queE (G7078_10115).
7. 7-Carboxy-7-carbaguanine <=> 7-Cyano-7-carbaguanine. 2 ATP + Ammonia + 7-Carboxy-7-carbaguanine <=> 2 AMP + 2 Diphosphate + 7-Cyano-7-carbaguanine (R09978, EC 6.3.4.20). Catalysed by 7-cyano-7-deazaguanine synthase: queC (G7078_08495).
8. 7-Cyano-7-carbaguanine <=> 7-Aminomethyl-7-carbaguanine. 7-Aminomethyl-7-carbaguanine + 2 NADP+ <=> 7-Cyano-7-carbaguanine + 2 NADPH + 2 H+ (R07605, EC 1.7.1.13). Catalysed by 7-cyano-7-deazaguanine reductase: queF (G7078_10245).

## UDP-MurNAc biosynthesis, Fru-6P => UDP-MurNAc (module M00995, complete in this genome)
1. D-Fructose 6-phosphate <=> D-Glucosamine 6-phosphate. L-Glutamine + D-Fructose 6-phosphate <=> L-Glutamate + D-Glucosamine 6-phosphate (R00768, EC 2.6.1.16). Catalysed by glutamine---fructose-6-phosphate transaminase (isomerizing): glmS (G7078_05700).
2. D-Glucosamine 6-phosphate <=> alpha-D-Glucosamine 1-phosphate. alpha-D-Glucosamine 1-phosphate <=> D-Glucosamine 6-phosphate (R02060, EC 5.4.2.10). Catalysed by phosphoglucosamine mutase: G7078_06365.
